pfal_PDHapi_KO (Chenmengpin/computational-biology): Terpenoid backbone biosynthesis
Organism: Plasmodium falciparum 3D7
13 reactions and 4 genes.

1. isopentenyl-diphosphateD-isomerase, EC 5.3.3.2
   Isopentenyldiphosphate ⇌ Dimethylallyldiphosphate  (cytosol)

2. dimethylallyltranstransferase, EC 2.5.1.1
   Dimethylallyldiphosphate + Isopentenyldiphosphate → Geranyldiphosphate + Diphosphate  (cytosol)
   Genes: FPPS/GGPPS

3. geranyltranstransferase, EC 2.5.1.10
   Geranyldiphosphate + Isopentenyldiphosphate → Farnesyldiphosphate + Diphosphate  (cytosol)
   Genes: FPPS/GGPPS

4. farnesyltranstransferase, EC 2.5.1.29
   Farnesyldiphosphate + Isopentenyldiphosphate → Geranylgeranyldiphosphate + Diphosphate  (cytosol)
   Genes: FTB

5. geranylgeranyltranstransferase, EC 2.5.1.81
   Geranylgeranyldiphosphate + Isopentenyldiphosphate → all-trans-Pentaprenyldiphosphate + Diphosphate  (cytosol)
   Genes: OPP

6. trans-pentaprenyltranstransferase, EC 2.5.1.-
   Isopentenyldiphosphate + all-trans-Pentaprenyldiphosphate → all-trans-Hexaprenyldiphosphate + Diphosphate  (cytosol)
   Genes: OPP

7. trans-hexaprenyltranstransferase, EC 2.5.1.-
   all-trans-Hexaprenyldiphosphate + Isopentenyldiphosphate → all-trans-Heptaprenyldiphosphate + Diphosphate  (cytosol)
   Genes: OPP

8. trans-heptaprenyltranstransferase
   all-trans-Heptaprenyldiphosphate + Isopentenyldiphosphate → all-trans-Octaprenyldiphosphate + Diphosphate  (cytosol)
   Genes: OPP

9. farnesyltranstransferase(trans,trans,cis-geranylgeranyldiphosphate-generating), EC 2.5.1.-
   Farnesyldiphosphate + Isopentenyldiphosphate → Diphosphate + trans,trans,cis-Geranylgeranyldiphosphate  (cytosol)
   Genes: FTB

10. Dodecaprenyl-diphosphatesynthase
   8 Isopentenyldiphosphate + trans,trans,cis-Geranylgeranyldiphosphate → Dodecaprenyldiphosphate + 8 Diphosphate  (cytosol)

11. Dodecaprenyl-diphosphatereductase
   Dodecaprenyldiphosphate + H+ + Nicotinamideadeninedinucleotidephosphate-reduced ⇌ Dolichol(12subunits)diphosphate + Nicotinamideadeninedinucleotidephosphate  (cytosol)

12. undecaprenyl-diphosphatereductase
   H+ + Nicotinamideadeninedinucleotidephosphate-reduced + Undecaprenyldiphosphate ⇌ Dolichol(11subunits)diphosphate + Nicotinamideadeninedinucleotidephosphate  (cytosol)

13. undecaprenyl-diphosphatesynthase
   7 Isopentenyldiphosphate + trans,trans,cis-Geranylgeranyldiphosphate → 7 Diphosphate + Undecaprenyldiphosphate  (cytosol)
   Genes: CPT

Genes: FPPS/GGPPS, FTB, OPP, CPT